# Pantothenate and CoA biosynthesis - Gordonia sp. PS3
KEGG pathway gop00770
Organism: Gordonia sp. PS3 (Prokaryotes > Bacteria > Actinomycetota > Gordonia)
The steps and any description are KEGG's general ones. This genome's genes are matched to them by orthology.
Only part of this genome's gene assignments is listed here.
Class: Metabolism > Metabolism of cofactors and vitamins

Coenzyme A biosynthesis, pantothenate => CoA (module M00120, complete in this genome):
Step 1: Pantothenate => D-4'-Phosphopantothenate. ATP + Pantothenate <=> ADP + D-4'-Phosphopantothenate (R03018, EC 2.7.1.33). Catalysed by type I pantothenate kinase: coaA (ACE11G_12865); type III pantothenate kinase: ACE11G_02555.
Step 2: D-4'-Phosphopantothenate => (R)-4'-Phosphopantothenoyl-L-cysteine. CTP + D-4'-Phosphopantothenate + L-Cysteine <=> CMP + Diphosphate + (R)-4'-Phosphopantothenoyl-L-cysteine (R04231, EC 6.3.2.5). Catalysed by phosphopantothenoylcysteine decarboxylase / phosphopantothenate---cysteine ligase: coaBC (ACE11G_09285).
Step 3: (R)-4'-Phosphopantothenoyl-L-cysteine => Pantetheine 4'-phosphate. (R)-4'-Phosphopantothenoyl-L-cysteine <=> Pantetheine 4'-phosphate + CO2 (R03269, EC 4.1.1.36). Catalysed by phosphopantothenoylcysteine decarboxylase / phosphopantothenate---cysteine ligase: coaBC.
Step 4: Pantetheine 4'-phosphate <=> Dephospho-CoA. ATP + Pantetheine 4'-phosphate <=> Diphosphate + Dephospho-CoA (R03035, EC 2.7.7.3). Catalysed by pantetheine-phosphate adenylyltransferase: coaD (ACE11G_10750).
Step 5: Dephospho-CoA => CoA. ATP + Dephospho-CoA <=> ADP + CoA (R00130, EC 2.7.1.24). Catalysed by dephospho-CoA kinase: coaE (ACE11G_07520).

Pantothenate biosynthesis, valine/L-aspartate => pantothenate (module M00119, partly present):
Step 1: L-Valine <=> 3-Methyl-2-oxobutanoic acid. L-Valine + 2-Oxoglutarate <=> 3-Methyl-2-oxobutanoic acid + L-Glutamate (R01214, EC 2.6.1.42). Catalysed by branched-chain amino acid aminotransferase: ACE11G_06775.
Step 2: 3-Methyl-2-oxobutanoic acid => 2-Dehydropantoate. 5,10-Methylenetetrahydrofolate + 3-Methyl-2-oxobutanoic acid + H2O <=> Tetrahydrofolate + 2-Dehydropantoate (R01226, EC 2.1.2.11). Catalysed by 3-methyl-2-oxobutanoate hydroxymethyltransferase: panB (ACE11G_06630).
Step 3: 2-Dehydropantoate <=> (R)-Pantoate. Reaction R02472.
Step 4: New starting compound: L-Aspartate => beta-Alanine. L-Aspartate <=> beta-Alanine + CO2 (R00489, EC 4.1.1.11). Catalysed by aspartate 1-decarboxylase: panD (ACE11G_02550).
Step 5: (R)-Pantoate + beta-Alanine => Pantothenate. ATP + (R)-Pantoate + beta-Alanine <=> AMP + Diphosphate + Pantothenate (R02473, EC 6.3.2.1). Catalysed by pantoate--beta-alanine ligase: panC (ACE11G_02545).

Further reactions:
3-Aminopropanal => beta-Alanine. 3-Aminopropanal + NAD+ + H2O <=> beta-Alanine + NADH + H+ (R00904, EC 1.2.1.3). Catalysed by aldehyde dehydrogenase (NAD+): ACE11G_14665, ACE11G_15430.
Pantetheine 4'-phosphate <=> Dephospho-CoA. Dephospho-CoA + H2O <=> Pantetheine 4'-phosphate + AMP (R03036, EC 3.6.1.9). Catalysed by nucleoside triphosphate diphosphatase: ACE11G_13285.
CoA + Apo-[acyl-carrier protein] => Acyl-carrier protein + Adenosine 3',5'-bisphosphate. CoA + Apo-[acyl-carrier protein] <=> Adenosine 3',5'-bisphosphate + Acyl-carrier protein (R01625, EC 2.7.8.7). Catalysed by holo-[acyl-carrier protein] synthase: ACE11G_11380; enterobactin synthetase component D / holo-[acyl-carrier protein] synthase: ACE11G_10325.
Pyruvate => (S)-2-Acetolactate. (S)-2-Acetolactate + CO2 <=> 2 Pyruvate (R00226, EC 2.2.1.6). Catalysed by acetolactate synthase I/II/III large subunit: ACE11G_05480; acetolactate synthase I/III small subunit: ilvN (ACE11G_05485).
(S)-2-Acetolactate => (R)-2,3-Dihydroxy-3-methylbutanoate. (R)-2,3-Dihydroxy-3-methylbutanoate + NADP+ <=> (S)-2-Acetolactate + NADPH + H+ (R04439, EC 1.1.1.86). Catalysed by ketol-acid reductoisomerase: ilvC (ACE11G_05490).
(R)-2,3-Dihydroxy-3-methylbutanoate => 3-Methyl-2-oxobutanoic acid. (R)-2,3-Dihydroxy-3-methylbutanoate <=> 3-Methyl-2-oxobutanoic acid + H2O (R04441, EC 4.2.1.9). Catalysed by dihydroxy-acid dehydratase: ilvD (ACE11G_05465).
Pantetheine => Pantetheine 4'-phosphate. ATP + Pantetheine <=> ADP + Pantetheine 4'-phosphate (R02971, EC 2.7.1.33). Catalysed by type I pantothenate kinase: coaA; type III pantothenate kinase: ACE11G_02555.
N-((R)-Pantothenoyl)-L-cysteine => (R)-4'-Phosphopantothenoyl-L-cysteine. ATP + N-((R)-Pantothenoyl)-L-cysteine <=> ADP + (R)-4'-Phosphopantothenoyl-L-cysteine (R04391, EC 2.7.1.33). Catalysed by type I pantothenate kinase: coaA; type III pantothenate kinase: ACE11G_02555.

Modules complete in this genome:
Valine/isoleucine biosynthesis, pyruvate => valine / 2-oxobutanoate => isoleucine (M00019)
Coenzyme A biosynthesis, pantothenate => CoA (M00120)
